One subsystem of Path2Models BMID000000142602, a genome-scale metabolic model of Pantoea ananatis PA13: 2 reactions and 2 genes.
The model assigns no subsystems; reactions are grouped by the KEGG pathway of their KEGG reaction, so a group may be only a fragment of its pathway. Arrows are two-way because the pipeline did not curate directions.

reaction | equation | compartment | EC | gene rule | PMID
L-Phenylalanine:2-oxoglutarate aminotransferase | 2-oxoglutarate + L-phenylalanine <=> keto-phenylpyruvate + L-glutamate | intracellular | 2.6.1.1, 2.6.1.24, 2.6.1.42, 2.6.1.5, 2.6.1.57, 2.6.1.58, 2.6.1.60, 2.6.1.7, 2.6.1.9 | PAGR_RS20565 [PAGR_g4008] or hisC [PAGR_g1560] | -
L-phenylalanine:pyruvate aminotransferase | pyruvate + L-phenylalanine <=> keto-phenylpyruvate + L-alanine zwitterion | intracellular | 2.6.1.58 | hisC [PAGR_g1560] or PAGR_RS20565 [PAGR_g4008] | -

Subsystem: Tropane, piperidine and pyridine alkaloid biosynthesis